# Phosphatidylethanolamine Biosynthesis PE(22:1(13Z)/18:1(9Z)) (SMP0131583, PW133251)

Organism: Mus musculus
Category: Metabolite Pathway / Metabolic
Propagated by homology from PW016543

## Description
Phosphatidylethanolamines (PE) are a class of phospholipids that incorporate a phosphoric acid headgroup into a diacylglycerol backbone. They are the second most abundant phospholipid in eukaryotic cell membranes, and contrary to phosphatidylcholine, it is concentrated with phosphatidylserine in the cell membrane's inner leaflet. In Homo sapiens, there exist two phosphatidylethanolamine biosynthesis pathways. In the visualization, all enzymes that are dark green in colour are membrane-localized. The first pathway synthesizes phosphatidylethanolamine from ethanolamine via the Kennedy pathway. First, the cytosol-localized enzyme choline/ethanolamine kinase catalyzes the conversion of choline into phosphocholine. Second, choline-phosphate cytidylyltransferase, localized to the endoplasmic reticulum membrane, catalyzes the conversion of phosphocholine to CDP-choline. Last, choline/ethanolaminephosphotransferase catalyzes phosphatidylcholine biosynthesis from CDP-choline. It requires either magnesium or manganese ions as cofactors. Phosphatidylethanolamine is also synthesized from phosphatidylserine at the mitochondrial inner membrane by phosphatidylserine decarboxylase. Phosphatidylserine, itself, is synthesized using a base-exchange reaction with phosphatidylcholine. This reaction is catalyzed by phosphatidylserine synthase which is located in the endoplasmic reticulum membrane.

## Reactions among these elements
1. Ethanolamine + Adenosine triphosphate => O-Phosphoethanolamine + Adenosine diphosphate + Hydrogen Ion; enzyme: Choline/ethanolamine kinase (Chka)
2. Cytidine triphosphate + O-Phosphoethanolamine => Pyrophosphate + CDP-ethanolamine; enzyme: Ethanolamine-phosphate cytidylyltransferase (Pcyt2)
3. CDP-ethanolamine + DG(22:1(13Z)/18:1(9Z)/0:0) => Cytidine monophosphate + PE(22:1(13Z)/18:1(9Z)); enzyme: Choline/ethanolaminephosphotransferase
4. PC(22:1(13Z)/18:1(9Z)) + L-Serine => Choline + PS(22:1(13Z)/18:1(9Z)); enzyme: Phosphatidylserine synthase
5. PS(22:1(13Z)/18:1(9Z)) => PE(22:1(13Z)/18:1(9Z)) + Carbon dioxide; enzyme: Phosphatidylserine decarboxylase

## Proteins
Ethanolamine-phosphate cytidylyltransferase (Pcyt2, Q922E4)

## Metabolites
Adenosine diphosphate; Adenosine triphosphate; Carbon dioxide; CDP-ethanolamine; Choline; Cytidine monophosphate; Cytidine triphosphate; DG(22:1(13Z)/18:1(9Z)/0:0); Ethanolamine; Hydrogen Ion; L-Serine; O-Phosphoethanolamine; PC(22:1(13Z)/18:1(9Z)); PE(22:1(13Z)/18:1(9Z)); Phosphatidylcholine; PS(22:1(13Z)/18:1(9Z)); Pyrophosphate

## References
PMID 9714798, PMID 10706593, PMID 19468303, PMID 15489334, PMID 21183079, PMID 9516423